EMBL GEMs Leuconostoc lactis WiKim40: Reactions with no subsystem
Organism: Leuconostoc lactis WiKim40
9 reactions and 6 genes.

- Reduced FMN + Nicotinamide adenine dinucleotide phosphate => FMN + H+ + Nicotinamide adenine dinucleotide phosphate - reduced in the cytosol. NAD(P)H-flavin oxidoreductase (EC 1.5.1.39), no gene assigned.
- Acetoacetyl-CoA + Acetyl-CoA + H2O => Coenzyme A + H+ + Hydroxymethylglutaryl CoA in the cytosol. Hydroxymethylglutaryl CoA synthase (ir) (EC 2.3.3.10), encoded by WP_068852498.1.
- 2 H+ + 2 Nicotinamide adenine dinucleotide phosphate - reduced + Hydroxymethylglutaryl CoA => Coenzyme A + 2 Nicotinamide adenine dinucleotide phosphate + R Mevalonate in the cytosol. Hydroxymethylglutaryl CoA reductase (ir) (EC 1.1.1.34), encoded by WP_068850915.1.
- 5-Formamido-1-(5-phospho-D-ribosyl)imidazole-4-carboxamide => H2O + IMP in the cytosol. IMP cyclohydrolase (EC 3.5.4.10), encoded by WP_068850144.1.
- Nicotinate D-ribonucleotide + Diphosphate <=> H+ + Nicotinate + 5-Phospho-alpha-D-ribose 1-diphosphate in the cytosol. Nicotinate phosphoribosyltransferase, encoded by WP_068850389.1.
- 2 Reduced glutathione + S-Sulfo-L-cysteine <=> L-Cysteine + Oxidized glutathione + H+ + Sulfite in the cytosol. SCYSSL, no gene assigned.
- L-Cysteine + O-Succinyl-L-homoserine => H+ + Succinate + L Cystathionine in the cytosol. O succinylhomoserine lyase  L cysteine, encoded by WP_068851624.1.
- H2O + L Cystathionine => L-Homocysteine + Ammonium + Pyruvate in the cytosol. Cystathionine b lyase, encoded by WP_068851627.1.
- 0.000215957 10-Formyltetrahydrofolate + 0.497466 L-Alanine + 0.000215957 S-Adenosyl-L-methionine + 0.286451 L-Arginine + 0.233442 L-Asparagine + 0.233442 L-Aspartate + 52.4155 ATP + 0.00504062 Calcium + 0.00504062 Chloride + 0.000557809 Coenzyme A + 9.68419e-05 Co2+ + 0.129292 CTP + 0.000686609 Cu2+ + 0.0886878 L-Cysteine + 0.0253397 DATP + 0.0261638 DCTP + 0.0261638 DGTP + 0.0253397 DTTP + 0.000215957 Flavin adenine dinucleotide oxidized + 0.00650293 Fe2+ + 0.00756142 Fe3+ + 0.254849 L-Glutamine + 0.254849 L-Glutamate + 0.59329 Glycine + 0.208303 GTP + 47.0666 H2O + 0.0917461 L-Histidine + 0.281354 L-Isoleucine + 0.189029 Potassium + 0.436303 L-Leucine + 0.332324 L-Lysine + 0.148832 L-Methionine + 0.00840103 Magnesium + 0.000215957 5,10-Methylenetetrahydrofolate + 0.000669178 Mn2+ + 9.68419e-05 Menaquinol 8 + 0.00177318 Nicotinamide adenine dinucleotide + 0.000432883 Nicotinamide adenine dinucleotide phosphate + 0.179414 L-Phenylalanine + 0.214074 L-Proline + 0.000215957 Pyridoxal 5'-phosphate + 0.000215957 Riboflavin + 0.208977 L-Serine + 0.004201 Sulfate + 0.000215957 5,6,7,8-Tetrahydrofolate + 0.000215957 Thiamine diphosphate + 0.245675 L-Threonine + 0.0550478 L-Tryptophan + 0.133541 L-Tyrosine + 0.0968419 Undecaprenyl-diphospho-N-acetylmuramoyl-(N-acetylglucosamine)-L-ala-D-glu-meso-2,6-diaminopimeloyl-D-ala-D-ala + 0.139553 UTP + 0.409798 L-Valine + 0.000330231 Zinc => 52.2462 ADP + 52.2462 H+ + 52.242 Phosphate + 0.749462 Diphosphate in the cytosol. Biomass reaction, no gene assigned.